# Metabolic pathways - Leptospira tipperaryensis (part 6 of 6)
KEGG pathway laj01100
Organism: Leptospira tipperaryensis (Prokaryotes > Bacteria > Spirochaetota > Leptospira)
The steps and any description are KEGG's general ones. This genome's genes are matched to them by orthology.

Further reactions
* 7,8-Diaminononanoate <=> 8-Amino-7-(carboxyamino)nonanoate. 7,8-Diaminononanoate + CO2 <=> 8-Amino-7-(carboxyamino)nonanoate (R12933, EC 6.3.3.3). Catalysed by dethiobiotin synthetase: A0128_09230.
* 3-Oxopimeloyl-CoA <=> Glutaryl-CoA. 3-Oxopimeloyl-CoA + CoA <=> Glutaryl-CoA + Acetyl-CoA (R05586, EC 2.3.1.16). Catalysed by acetyl-CoA acyltransferase: A0128_01130, A0128_12005.
* Biotin <=> Biotinyl-5'-AMP. ATP + Biotin <=> Diphosphate + Biotinyl-5'-AMP (R01074, EC 6.3.4.15). Catalysed by BirA family transcriptional regulator, biotin operon repressor / biotin---[acetyl-CoA-carboxylase] ligase: A0128_03255.
* Biotinyl-5'-AMP <=> Holo-[carboxylase]. Biotinyl-5'-AMP + Apo-[carboxylase] <=> AMP + Holo-[carboxylase] (R05145, EC 6.3.4.15). Catalysed by BirA family transcriptional regulator, biotin operon repressor / biotin---[acetyl-CoA-carboxylase] ligase: A0128_03255.
* HCO3- <=> CO2. HCO3- + H+ <=> CO2 + H2O (R10092, EC 4.2.1.1). Catalysed by carbonic anhydrase: A0128_02965.
* Maltose <=> D-Glucose. Maltose + H2O <=> 2 D-Glucose (R00028, EC 3.2.1.20). Catalysed by alpha-glucosidase: A0128_14370.
* S-Adenosyl-L-homocysteine <=> S-Inosyl-L-homocysteine. S-Adenosyl-L-homocysteine + H2O <=> S-Inosyl-L-homocysteine + Ammonia (R00193, EC 3.5.4.28). Catalysed by 5-methylthioadenosine/S-adenosylhomocysteine deaminase: A0128_02150.
* 4a-Hydroxytetrahydrobiopterin <=> Dihydrobiopterin. 4a-Hydroxytetrahydrobiopterin <=> Dihydrobiopterin + H2O (R04734, EC 4.2.1.96). Catalysed by 4a-hydroxytetrahydrobiopterin dehydratase: A0128_21620.
* Sphinganine <=> Dihydroceramide. Dihydroceramide + H2O <=> Fatty acid + Sphinganine (R06518, EC 3.5.1.23). Catalysed by neutral ceramidase: A0128_01760, A0128_15910.
* Phytosphingosine <=> Phytoceramide. Phytoceramide + H2O <=> Fatty acid + Phytosphingosine (R06528, EC 3.5.1.23). Catalysed by neutral ceramidase: A0128_01760, A0128_15910.
* Reduced FMN <=> Prenylated FMNH2. Dimethylallyl phosphate + Reduced FMN <=> Prenylated FMNH2 + Orthophosphate (R11225, EC 2.5.1.129). Catalysed by flavin prenyltransferase: A0128_10170.
* Molybdoenzyme molybdenum cofactor <=> Guanylyl molybdenum cofactor. Molybdoenzyme molybdenum cofactor + GTP <=> Guanylyl molybdenum cofactor + Diphosphate (R11581, EC 2.7.7.77). Catalysed by molybdenum cofactor guanylyltransferase: A0128_01490.
* Propanoate <=> Propanoyl-CoA. ATP + Propanoate + CoA <=> AMP + Diphosphate + Propanoyl-CoA (R00925, EC 6.2.1.1). Catalysed by acetyl-CoA synthetase: A0128_18905.
* D-Tagatose 6-phosphate <=> D-Tagatose 1,6-bisphosphate. D-Tagatose 6-phosphate + ATP <=> D-Tagatose 1,6-bisphosphate + ADP (R03236, EC 2.7.1.11). Catalysed by 6-phosphofructokinase 1: A0128_20720.
* D-Tagatose 6-phosphate <=> D-Tagatose 1,6-bisphosphate. CTP + D-Tagatose 6-phosphate <=> CDP + D-Tagatose 1,6-bisphosphate (R03237, EC 2.7.1.11). Catalysed by 6-phosphofructokinase 1: A0128_20720.
* D-Tagatose 6-phosphate <=> D-Tagatose 1,6-bisphosphate. UTP + D-Tagatose 6-phosphate <=> UDP + D-Tagatose 1,6-bisphosphate (R03238, EC 2.7.1.11). Catalysed by 6-phosphofructokinase 1: A0128_20720.
* D-Tagatose 6-phosphate <=> D-Tagatose 1,6-bisphosphate. ITP + D-Tagatose 6-phosphate <=> IDP + D-Tagatose 1,6-bisphosphate (R03239, EC 2.7.1.11). Catalysed by 6-phosphofructokinase 1: A0128_20720.
* myo-Inositol 4-phosphate <=> myo-Inositol. myo-Inositol 4-phosphate + H2O <=> myo-Inositol + Orthophosphate (R01186, EC 3.1.3.25). Catalysed by myo-inositol-1(or 4)-monophosphatase: A0128_00135, A0128_01050, A0128_10575.
* 4-Aminobutyraldehyde <=> 4-Aminobutanoate. 4-Aminobutyraldehyde + NADP+ + H2O <=> 4-Aminobutanoate + NADPH + H+ (R01986, EC 1.2.1.3). Catalysed by aldehyde dehydrogenase (NAD+): A0128_15090.
* 4-Aminobutyraldehyde <=> 4-Aminobutanoate. 4-Aminobutyraldehyde + NAD+ + H2O <=> 4-Aminobutanoate + NADH + H+ (R02549, EC 1.2.1.3). Catalysed by aldehyde dehydrogenase (NAD+): A0128_15090.
* 3,4-Dihydroxymandelaldehyde <=> 3,4-Dihydroxyphenylethyleneglycol. 3,4-Dihydroxyphenylethyleneglycol + NAD+ <=> 3,4-Dihydroxymandelaldehyde + NADH + H+ (R04880, EC 1.1.1.1). Catalysed by alcohol dehydrogenase, propanol-preferring: A0128_04240.
* L-Glutamate 5-semialdehyde <=> L-Glutamate. L-Glutamate 5-semialdehyde + NAD+ + H2O <=> L-Glutamate + NADH + H+ (R00245, EC 1.2.1.88). Catalysed by RHH-type transcriptional regulator, proline utilization regulon repressor / proline dehydrogenase / delta 1-pyrroline-5-carboxylate dehydrogenase: A0128_04075.
* Raffinose <=> Sucrose. Raffinose + H2O <=> D-Galactose + Sucrose (R01103, EC 3.2.1.22). Catalysed by alpha-galactosidase: A0128_05750.
* Melibiose <=> D-Glucose. Melibiose + H2O <=> D-Galactose + D-Glucose (R01101, EC 3.2.1.22). Catalysed by alpha-galactosidase: A0128_05750.
* D-Gal alpha 1->6D-Gal alpha 1->6D-Glucose <=> D-Galactose. D-Gal alpha 1->6D-Gal alpha 1->6D-Glucose + H2O <=> D-Galactose + Melibiose (R05549, EC 3.2.1.22). Catalysed by alpha-galactosidase: A0128_05750.
* Raffinose <=> Stachyose. Stachyose + H2O <=> Raffinose + D-Galactose (R03634, EC 3.2.1.22). Catalysed by alpha-galactosidase: A0128_05750.
* sn-Glycerol 3-phosphate <=> Glycerone phosphate. sn-Glycerol 3-phosphate + NAD+ <=> Glycerone phosphate + NADH + H+ (R00842, EC 1.1.1.94). Catalysed by glycerol-3-phosphate dehydrogenase (NAD(P)+): gpsA (A0128_01875).
* sn-Glycerol 3-phosphate <=> Glycerone phosphate. sn-Glycerol 3-phosphate + NADP+ <=> Glycerone phosphate + NADPH + H+ (R00844, EC 1.1.1.94). Catalysed by glycerol-3-phosphate dehydrogenase (NAD(P)+): gpsA.
* sn-Glycerol 3-phosphate <=> Glycerol. ATP + Glycerol <=> ADP + sn-Glycerol 3-phosphate (R00847, EC 2.7.1.30). Catalysed by glycerol kinase: A0128_04380, A0128_09130.
* sn-Glycerol 3-phosphate <=> Glycerone phosphate. sn-Glycerol 3-phosphate + FAD <=> Glycerone phosphate + FADH2 (R00848, EC 1.1.5.3). Catalysed by glycerol-3-phosphate dehydrogenase: A0128_09645, A0128_10305.
* sn-Glycerol 3-phosphate <=> 1-Acyl-sn-glycerol 3-phosphate. Acyl phosphate + sn-Glycerol 3-phosphate <=> 1-Acyl-sn-glycerol 3-phosphate + Orthophosphate (R12241, EC 2.3.1.275). Catalysed by acyl phosphate:glycerol-3-phosphate acyltransferase: A0128_12785.
* Acylglycerone phosphate <=> O-Alkylglycerone phosphate. Acylglycerone phosphate + Long-chain alcohol <=> O-Alkylglycerone phosphate + Long-chain acid anion (R04311, EC 2.5.1.26). Catalysed by alkyldihydroxyacetonephosphate synthase: A0128_10315.
* 3-(Methylthio)propanoate <=> 1,2-Dihydroxy-5-(methylthio)pent-1-en-3-one. 1,2-Dihydroxy-5-(methylthio)pent-1-en-3-one + Oxygen <=> 3-(Methylthio)propanoate + Formate + CO (R07363, EC 1.13.11.53). Catalysed by 1,2-dihydroxy-3-keto-5-methylthiopentene dioxygenase: A0128_21410.
* 1-Aminocyclopropane-1-carboxylate <=> 2-Oxobutanoate. 1-Aminocyclopropane-1-carboxylate + H2O <=> 2-Oxobutanoate + Ammonia (R00997, EC 3.5.99.7). Catalysed by 1-aminocyclopropane-1-carboxylate deaminase: A0128_10975.
* Lactosylceramide <=> Globotriaosylceramide. H2O + Globotriaosylceramide <=> D-Galactose + Lactosylceramide (R05961, EC 3.2.1.22). Catalysed by alpha-galactosidase: A0128_05750.
* Ethanolamine <=> Acetaldehyde. Ethanolamine <=> Acetaldehyde + Ammonia (R00749, EC 4.3.1.7). Catalysed by ethanolamine ammonia-lyase large subunit: A0128_02180; ethanolamine ammonia-lyase small subunit: A0128_02185.
* CDP-diacylglycerol <=> Phosphatidylglycerophosphate. CDP-diacylglycerol + sn-Glycerol 3-phosphate <=> CMP + Phosphatidylglycerophosphate (R01801, EC 2.7.8.5). Catalysed by CDP-diacylglycerol---glycerol-3-phosphate 3-phosphatidyltransferase: A0128_04145, A0128_08660.
* CDP-diacylglycerol + Phosphatidylglycerol <=> Cardiolipin. Phosphatidylglycerol + CDP-diacylglycerol <=> Cardiolipin + CMP (R02030, EC 2.7.8.41). Catalysed by cardiolipin synthase (CMP-forming): A0128_06620.
* D-Glucose 6-phosphate <=> D-Glucose. ATP + D-Glucose <=> ADP + D-Glucose 6-phosphate (R00299, EC 2.7.1.2). Catalysed by glucokinase: A0128_14575.
* D-Glucose 6-phosphate <=> D-Fructose 6-phosphate (R00771, EC 5.3.1.9). Catalysed by glucose-6-phosphate isomerase: A0128_16580.
* Glutathione <=> Cys-Gly. Glutathione + H2O <=> Cys-Gly + L-Glutamate (R00494, EC 3.4.19.13). Catalysed by gamma-glutamyltranspeptidase / glutathione hydrolase: A0128_09060, A0128_18415.
* Cys-Gly <=> Glycine + L-Cysteine. Cys-Gly + H2O <=> L-Cysteine + Glycine (R00899, EC 3.4.11.1, 3.4.11.2). Catalysed by leucyl aminopeptidase: A0128_13405; aminopeptidase N: A0128_05995.
* Glutathione <=> (5-L-Glutamyl)-L-amino acid. Glutathione + L-Amino acid <=> Cys-Gly + (5-L-Glutamyl)-L-amino acid (R01262, EC 2.3.2.2). Catalysed by gamma-glutamyltranspeptidase / glutathione hydrolase: A0128_09060, A0128_18415.
* Glutathione <=> R-S-Glutathione. RX + Glutathione <=> Halide + R-S-Glutathione (R03522, EC 2.5.1.18). Catalysed by glutathione S-transferase: A0128_03040, A0128_10265, A0128_11695, A0128_12350.
* R-S-Glutathione <=> R-S-Cysteinylglycine. R-S-Glutathione + H2O <=> R-S-Cysteinylglycine + L-Glutamate (R03916, EC 2.3.2.2). Catalysed by gamma-glutamyltranspeptidase / glutathione hydrolase: A0128_09060, A0128_18415.
* R-S-Cysteinylglycine <=> S-Substituted L-cysteine. R-S-Cysteinylglycine + H2O <=> S-Substituted L-cysteine + Glycine (R04951, EC 3.4.11.1, 3.4.11.2). Catalysed by leucyl aminopeptidase: A0128_13405; aminopeptidase N: A0128_05995.
* Glutathione disulfide <=> Glutathione. Hydrogen peroxide + 2 Glutathione <=> Glutathione disulfide + 2 H2O (R00274, EC 1.11.1.9). Catalysed by glutathione peroxidase: A0128_03400, A0128_19080.
* Nitroalkane <=> Nitrite. Ethylnitronate + Oxygen + Reduced FMN <=> Acetaldehyde + Nitrite + FMN + H2O (R00025, EC 1.13.12.16). Catalysed by nitronate monooxygenase: A0128_06795.
* Peptide <=> L-Proline. Peptide + H2O <=> L-Proline + Peptide (R00135, EC 3.4.11.5). Catalysed by proline iminopeptidase: A0128_03240.
* ITP <=> IMP. ITP + H2O <=> IMP + Diphosphate (R00720, EC 3.6.1.66). Catalysed by XTP/dITP diphosphohydrolase: A0128_02685; nucleoside triphosphate diphosphatase: A0128_01385.
* ITP <=> IDP. ATP + IDP <=> ADP + ITP (R00722, EC 2.7.4.6). Catalysed by nucleoside-diphosphate kinase: A0128_18505.
* Ethanol <=> Acetaldehyde. Ethanol + NAD+ <=> Acetaldehyde + NADH + H+ (R00754, EC 1.1.1.1). Catalysed by alcohol dehydrogenase, propanol-preferring: A0128_04240.
* Dolichyl phosphate D-mannose <=> GDP-mannose + Dolichyl phosphate. GDP-mannose + Dolichyl phosphate <=> GDP + Dolichyl phosphate D-mannose (R01009, EC 2.4.1.83). Catalysed by dolichol-phosphate mannosyltransferase: A0128_02860, A0128_10250.
* ADP-ribose <=> D-Ribose 5-phosphate. ADP-ribose + H2O <=> AMP + D-Ribose 5-phosphate (R01054, EC 3.6.1.13, 3.6.1.-). Catalysed by ADP-ribose diphosphatase: A0128_06005.
* O-Acetyl-L-homoserine <=> L-Homocysteine. O-Acetyl-L-homoserine + Hydrogen sulfide <=> L-Homocysteine + Acetate (R01287, EC 2.5.1.49). Catalysed by O-acetylhomoserine (thiol)-lyase: A0128_08830.
* 2-Oxosuccinamate <=> Oxaloacetate. 2-Oxosuccinamate + H2O <=> Oxaloacetate + Ammonia (R00348, EC 3.5.1.3). Catalysed by omega-amidase: A0128_01025.
* Cob(I)alamin <=> Cobamide coenzyme. ATP + Cob(I)alamin <=> Triphosphate + Cobamide coenzyme (R01492, EC 2.5.1.17). Catalysed by cob(I)alamin adenosyltransferase: A0128_09795; cob(I)alamin adenosyltransferase: A0128_21235.
* Deoxycytidine <=> dCMP. dCMP + H2O <=> Deoxycytidine + Orthophosphate (R01664, EC 3.1.3.5). Catalysed by 5'/3'-nucleotidase: A0128_16640.
* Pyridoxal <=> Pyridoxamine. Pyridoxamine + H2O + Oxygen <=> Pyridoxal + Ammonia + Hydrogen peroxide (R01710, EC 1.4.3.5). Catalysed by pyridoxamine 5'-phosphate oxidase: A0128_06675.
* Pyridoxal <=> Pyridoxine. Pyridoxine + Oxygen <=> Pyridoxal + Hydrogen peroxide (R01711, EC 1.4.3.5). Catalysed by pyridoxamine 5'-phosphate oxidase: A0128_06675.
* (R)-S-Lactoylglutathione <=> (R)-Lactate. (R)-S-Lactoylglutathione + H2O <=> Glutathione + (R)-Lactate (R01736, EC 3.1.2.6). Catalysed by hydroxyacylglutathione hydrolase: A0128_09110.
* O-Acetyl-L-homoserine <=> L-Homoserine. Acetyl-CoA + L-Homoserine <=> CoA + O-Acetyl-L-homoserine (R01776, EC 2.3.1.31). Catalysed by homoserine O-acetyltransferase/O-succinyltransferase: metX.
* O-Acetyl-L-homoserine <=> L-Homocysteine. O-Acetyl-L-homoserine + Thiosulfate + Thioredoxin + H+ <=> L-Homocysteine + Sulfite + Thioredoxin disulfide + Acetate (R02026). Catalysed by cystathionine gamma-synthase: A0128_00525; O-acetylhomoserine (thiol)-lyase: A0128_08830.
* Imidazole-4-acetaldehyde <=> Imidazole-4-acetate. Imidazole-4-acetaldehyde + NAD+ + H2O <=> Imidazole-4-acetate + NADH + H+ (R04065, EC 1.2.1.3). Catalysed by aldehyde dehydrogenase (NAD+): A0128_15090.
* Nicotinamide-beta-riboside <=> Nicotinamide D-ribonucleotide. Nicotinamide D-ribonucleotide + H2O <=> Nicotinamide-beta-riboside + Orthophosphate (R02323, EC 3.1.3.5). Catalysed by 5'/3'-nucleotidase: A0128_16640.
* Nicotinamide D-ribonucleotide <=> NAD+. NAD+ + H2O <=> AMP + Nicotinamide D-ribonucleotide (R00103, EC 3.6.1.9). Catalysed by nucleoside triphosphate diphosphatase: A0128_01385.
* Nicotinamide D-ribonucleotide <=> NAD+. ATP + Nicotinamide D-ribonucleotide <=> Diphosphate + NAD+ (R00137, EC 2.7.7.18). Catalysed by nicotinate-nucleotide adenylyltransferase: A0128_14425.
* Deoxyuridine <=> dUMP. dUMP + H2O <=> Deoxyuridine + Orthophosphate (R02102, EC 3.1.3.5). Catalysed by 5'/3'-nucleotidase: A0128_16640.
* Deoxyuridine <=> Uracil. Deoxyuridine + Orthophosphate <=> Uracil + 2-Deoxy-D-ribose 1-phosphate (R02484, EC 2.4.2.4). Catalysed by thymidine phosphorylase: A0128_17345.
* (R)-S-Lactoylglutathione <=> Methylglyoxal. (R)-S-Lactoylglutathione <=> Glutathione + Methylglyoxal (R02530, EC 4.4.1.5). Catalysed by lactoylglutathione lyase: A0128_14675, A0128_17210.
* beta-D-Fructose 6-phosphate <=> alpha-D-Glucose 6-phosphate. alpha-D-Glucose 6-phosphate <=> beta-D-Fructose 6-phosphate (R02740, EC 5.3.1.9). Catalysed by glucose-6-phosphate isomerase: A0128_16580.
* 3-Oxoacyl-[acyl-carrier protein] <=> (3R)-3-Hydroxyacyl-[acyl-carrier protein]. (3R)-3-Hydroxyacyl-[acyl-carrier protein] + NADP+ <=> 3-Oxoacyl-[acyl-carrier protein] + NADPH + H+ (R02767, EC 1.1.1.100). Catalysed by 3-oxoacyl-[acyl-carrier protein] reductase: A0128_00085, A0128_05670, A0128_07330, fabG, A0128_14380, A0128_16300.
* UDP-N-acetylmuramoyl-L-alanine <=> UDP-N-acetylmuramoyl-L-alanyl-D-glutamate. ATP + UDP-N-acetylmuramoyl-L-alanine + D-Glutamate <=> ADP + Orthophosphate + UDP-N-acetylmuramoyl-L-alanyl-D-glutamate (R02783, EC 6.3.2.9). Catalysed by UDP-N-acetylmuramoylalanine--D-glutamate ligase: A0128_05225.
* UDP-N-acetylmuramoyl-L-alanyl-gamma-D-glutamyl-L-lysine <=> UDPMurNAc(oyl-L-Ala-D-gamma-Glu-L-Lys-D-Ala-D-Ala). ATP + UDP-N-acetylmuramoyl-L-alanyl-gamma-D-glutamyl-L-lysine + D-Alanyl-D-alanine <=> ADP + Orthophosphate + UDPMurNAc(oyl-L-Ala-D-gamma-Glu-L-Lys-D-Ala-D-Ala) (R04573, EC 6.3.2.10). Catalysed by UDP-N-acetylmuramoyl-tripeptide--D-alanyl-D-alanine ligase: A0128_14445.
* UDPMurNAc(oyl-L-Ala-D-gamma-Glu-L-Lys-D-Ala-D-Ala) <=> MurAc(oyl-L-Ala-D-gamma-Glu-L-Lys-D-Ala-D-Ala)-diphospho-undecaprenol. UDPMurNAc(oyl-L-Ala-D-gamma-Glu-L-Lys-D-Ala-D-Ala) + di-trans,poly-cis-Undecaprenyl phosphate <=> UMP + MurAc(oyl-L-Ala-D-gamma-Glu-L-Lys-D-Ala-D-Ala)-diphospho-undecaprenol (R05629, EC 2.7.8.13). Catalysed by phospho-N-acetylmuramoyl-pentapeptide-transferase: mraY.
* MurAc(oyl-L-Ala-D-gamma-Glu-L-Lys-D-Ala-D-Ala)-diphospho-undecaprenol <=> Undecaprenyl-diphospho-N-acetylmuramoyl-(N-acetylglucosamine)-L-alanyl-gamma-D-glutamyl-L-lysyl-D-alanyl-D-alanine. MurAc(oyl-L-Ala-D-gamma-Glu-L-Lys-D-Ala-D-Ala)-diphospho-undecaprenol + UDP-N-acetyl-alpha-D-glucosamine <=> Undecaprenyl-diphospho-N-acetylmuramoyl-(N-acetylglucosamine)-L-alanyl-gamma-D-glutamyl-L-lysyl-D-alanyl-D-alanine + UDP (R05662, EC 2.4.1.227). Catalysed by UDP-N-acetylglucosamine--N-acetylmuramyl-(pentapeptide) pyrophosphoryl-undecaprenol N-acetylglucosamine transferase: A0128_04495.
* XTP <=> Xanthosine 5'-phosphate. XTP + H2O <=> Xanthosine 5'-phosphate + Diphosphate (R02720, EC 3.6.1.66). Catalysed by XTP/dITP diphosphohydrolase: A0128_02685.
* Pantetheine <=> Pantetheine 4'-phosphate. ATP + Pantetheine <=> ADP + Pantetheine 4'-phosphate (R02971, EC 2.7.1.33). Catalysed by type III pantothenate kinase: A0128_03250.
* UDP-N-acetylmuramoyl-L-alanine <=> UDP-N-acetylmuramate. ATP + UDP-N-acetylmuramate + L-Alanine <=> ADP + Orthophosphate + UDP-N-acetylmuramoyl-L-alanine (R03193, EC 6.3.2.8). Catalysed by UDP-N-acetylmuramate--alanine ligase: A0128_04500.
* O-Acetyl-L-homoserine <=> L-Cystathionine. O-Acetyl-L-homoserine + L-Cysteine <=> L-Cystathionine + Acetate (R03217, EC 2.5.1.48). Catalysed by cystathionine gamma-synthase: A0128_00525.
* 4-Trimethylammoniobutanal <=> 4-Trimethylammoniobutanoate. 4-Trimethylammoniobutanal + NAD+ + H2O <=> 4-Trimethylammoniobutanoate + NADH + H+ (R03283, EC 1.2.1.3). Catalysed by aldehyde dehydrogenase (NAD+): A0128_15090.
* 3'-AMP <=> Adenosine. 3'-AMP + H2O <=> Adenosine + Orthophosphate (R01562, EC 3.1.3.6). Catalysed by 5'/3'-nucleotidase: A0128_16640.
* 3'-UMP <=> Uridine. 3'-UMP + H2O <=> Uridine + Orthophosphate (R01877, EC 3.1.3.6). Catalysed by 5'/3'-nucleotidase: A0128_16640.
* Carbamate <=> Carbamoyl phosphate. ATP + Carbamate <=> ADP + Carbamoyl phosphate (R01395, EC 6.3.5.5). Catalysed by carbamoyl-phosphate synthase large subunit: A0128_05160; carbamoyl-phosphate synthase small subunit: A0128_05510.
* D-Allose 6-phosphate <=> D-Allulose 6-phosphate (R09030, EC 5.3.1.6). Catalysed by ribose 5-phosphate isomerase B: A0128_18090.
* L-Selenocysteine <=> L-Alanine + Hydrogen selenide. L-Selenocysteine + Reduced acceptor <=> Hydrogen selenide + L-Alanine + Acceptor (R03599, EC 4.4.1.16). Catalysed by cysteine desulfurase / selenocysteine lyase: A0128_08215, A0128_15500, A0128_20940.
* Glutaminyl-tRNA <=> L-Glutamyl-tRNA(Gln). Glutaminyl-tRNA + L-Glutamate + Orthophosphate + ADP <=> L-Glutamyl-tRNA(Gln) + L-Glutamine + ATP + H2O (R03905, EC 6.3.5.7). Catalysed by aspartyl-tRNA(Asn)/glutamyl-tRNA(Gln) amidotransferase subunit A: A0128_04000, gatA (A0128_11170); aspartyl-tRNA(Asn)/glutamyl-tRNA(Gln) amidotransferase subunit B: A0128_18235; aspartyl-tRNA(Asn)/glutamyl-tRNA(Gln) amidotransferase subunit C: A0128_11175.
* L-Glutamyl-tRNA(Gln) <=> L-Glutamate. ATP + L-Glutamate + tRNA(Gln) <=> AMP + Diphosphate + L-Glutamyl-tRNA(Gln) (R03651, EC 6.1.1.24). Catalysed by nondiscriminating glutamyl-tRNA synthetase: A0128_18605.
* 3'-CMP <=> Cytidine. 3'-CMP + H2O <=> Cytidine + Orthophosphate (R02370, EC 3.1.3.6). Catalysed by 5'/3'-nucleotidase: A0128_16640.
* alpha-D-Galactosyl-(1->4)-beta-D-galactosyl-(1->4)-beta-D-glucosyl-(1<->1)-ceramide <=> Lactosylceramide. alpha-D-Galactosyl-(1->4)-beta-D-galactosyl-(1->4)-beta-D-glucosyl-(1<->1)-ceramide + H2O <=> D-Galactose + Lactosylceramide (R03618, EC 3.2.1.22). Catalysed by alpha-galactosidase: A0128_05750.
* 2-Methylbut-2-enoyl-CoA <=> (S)-2-Methylbutanoyl-CoA. (S)-2-Methylbutanoyl-CoA + Acceptor <=> 2-Methylbut-2-enoyl-CoA + Reduced acceptor (R03172, EC 1.3.8.7). Catalysed by acyl-CoA dehydrogenase: A0128_04200, A0128_04625, A0128_08400, A0128_15220, A0128_17435.
* Phenylpropanoate <=> cis-3-(Carboxy-ethyl)-3,5-cyclo-hexadiene-1,2-diol. Phenylpropanoate + Oxygen + NADH + H+ <=> cis-3-(Carboxy-ethyl)-3,5-cyclo-hexadiene-1,2-diol + NAD+ (R06782, EC 1.14.12.19). Catalysed by 3-phenylpropionate/trans-cinnamate dioxygenase ferredoxin component: A0128_15505.
* 5-Hydroxyindoleacetaldehyde <=> 5-Hydroxyindoleacetate. 5-Hydroxyindoleacetaldehyde + NAD+ + H2O <=> 5-Hydroxyindoleacetate + H+ + NADH (R04903, EC 1.2.1.3). Catalysed by aldehyde dehydrogenase (NAD+): A0128_15090.
* L-Selenocysteine <=> L-Selenocystathionine. O-Phosphorylhomoserine + L-Selenocysteine <=> L-Selenocystathionine + Orthophosphate (R04944, EC 2.5.1.48). Catalysed by cystathionine gamma-synthase: A0128_00525.
* Selenohomocysteine <=> L-Selenomethionine. Selenohomocysteine + 5-Methyltetrahydropteroyltri-L-glutamate <=> L-Selenomethionine + Tetrahydropteroyltri-L-glutamate (R09365, EC 2.1.1.13). Catalysed by 5-methyltetrahydrofolate--homocysteine methyltransferase: metH.
* L-Selenomethionine <=> Selenomethionyl-tRNA(Met). ATP + L-Selenomethionine + tRNA(Met) <=> AMP + Diphosphate + Selenomethionyl-tRNA(Met) (R04773, EC 6.1.1.10). Catalysed by methionyl-tRNA synthetase: metG (A0128_16700).
* L-Selenocysteine <=> L-Selenocystathionine. O-Succinyl-L-homoserine + L-Selenocysteine <=> L-Selenocystathionine + Succinate (R04946, EC 2.5.1.48). Catalysed by cystathionine gamma-synthase: A0128_00525.
* Guanosine 3'-phosphate <=> Guanosine. Guanosine 3'-phosphate + H2O <=> Guanosine + Orthophosphate (R02148, EC 3.1.3.6). Catalysed by 5'/3'-nucleotidase: A0128_16640.
* trans-3-Chloroacrylic acid <=> trans-3-Chloroallyl aldehyde. trans-3-Chloroallyl aldehyde + H2O <=> trans-3-Chloroacrylic acid + 2 H+ (R05237, EC 1.2.1.3). Catalysed by aldehyde dehydrogenase (NAD+): A0128_15090.
* trans-3-Chloroallyl aldehyde <=> trans-3-Chloro-2-propene-1-ol. trans-3-Chloro-2-propene-1-ol + NAD+ <=> trans-3-Chloroallyl aldehyde + NADH + H+ (R05233, EC 1.1.1.1). Catalysed by alcohol dehydrogenase, propanol-preferring: A0128_04240.
* trans-3-Chloro-2-propene-1-ol <=> trans-1,3-Dichloropropene. trans-1,3-Dichloropropene + H2O <=> trans-3-Chloro-2-propene-1-ol + Hydrochloric acid (R05367, EC 3.8.1.5). Catalysed by haloalkane dehalogenase: A0128_21290.
* cis-3-Chloroacrylic acid <=> cis-3-Chloroallyl aldehyde. cis-3-Chloroallyl aldehyde + H2O <=> cis-3-Chloroacrylic acid + 2 H+ (R05238, EC 1.2.1.3). Catalysed by aldehyde dehydrogenase (NAD+): A0128_15090.
* cis-3-Chloroallyl aldehyde <=> cis-3-Chloro-2-propene-1-ol. cis-3-Chloro-2-propene-1-ol + NAD+ <=> cis-3-Chloroallyl aldehyde + NADH + H+ (R05234, EC 1.1.1.1). Catalysed by alcohol dehydrogenase, propanol-preferring: A0128_04240.
* cis-3-Chloro-2-propene-1-ol <=> cis-1,3-Dichloropropene. cis-1,3-Dichloropropene + H2O <=> cis-3-Chloro-2-propene-1-ol + Hydrochloric acid (R05368, EC 3.8.1.5). Catalysed by haloalkane dehalogenase: A0128_21290.
* Chloroacetic acid <=> Chloroacetaldehyde. Chloroacetaldehyde + NAD+ + H2O <=> Chloroacetic acid + NADH + H+ (R05286, EC 1.2.1.3). Catalysed by aldehyde dehydrogenase (NAD+): A0128_15090.
* 2-Chloroethanol <=> 1,2-Dichloroethane. 1,2-Dichloroethane + H2O <=> 2-Chloroethanol + Hydrochloric acid (R05284, EC 3.8.1.5). Catalysed by haloalkane dehalogenase: A0128_21290.
* Chloroacetic acid <=> Glycolate. Chloroacetic acid + H2O <=> Glycolate + Hydrochloric acid (R05287, EC 3.8.1.2). Catalysed by 2-haloacid dehalogenase: A0128_00355, A0128_12490.
* (R)-Lipoate <=> Lipoyl-AMP. ATP + (R)-Lipoate <=> Diphosphate + Lipoyl-AMP (R07770, EC 6.3.1.20). Catalysed by lipoate---protein ligase: A0128_05450.
* Propan-2-ol <=> Acetone. Propan-2-ol + NAD+ <=> Acetone + NADH + H+ (R10703, EC 1.1.1.-). Catalysed by alcohol dehydrogenase: A0128_10050.
* (S)-2-Aminobutanoate <=> 2-Oxobutanoate. (S)-2-Aminobutanoate + 2-Oxoglutarate <=> 2-Oxobutanoate + L-Glutamate (R10991, EC 2.6.1.42). Catalysed by branched-chain amino acid aminotransferase: A0128_19335.
* (S)-2-Aminobutanoate <=> gamma-L-Glutamyl-L-2-aminobutyrate. ATP + L-Glutamate + (S)-2-Aminobutanoate <=> ADP + Orthophosphate + gamma-L-Glutamyl-L-2-aminobutyrate (R10993, EC 6.3.2.2). Catalysed by glutamate---cysteine ligase: A0128_09065.
* (R)-Lipoate <=> Enzyme N6-(lipoyl)lysine. ATP + (R)-Lipoate + [Lipoyl-carrier protein]-L-lysine <=> Protein N6-(lipoyl)lysine + AMP + Diphosphate (R11143, EC 6.3.1.20). Catalysed by lipoate---protein ligase: A0128_05450.
* H. pylori KDO2-lipid IVA <=> Stearoyl-KDO2-lipid IVA. Octadecanoyl-[acyl-carrier protein] + H. pylori KDO2-lipid IVA <=> Stearoyl-KDO2-lipid IVA + Acyl-carrier protein (R12193, EC 2.3.1.-). Catalysed by Kdo2-lipid IVA lauroyltransferase/acyltransferase: A0128_01540.
* Acyl-[acyl-carrier protein] <=> Acyl phosphate. Acyl-[acyl-carrier protein] + Orthophosphate <=> Acyl phosphate + Acyl-carrier protein (R12240, EC 2.3.1.274). Catalysed by phosphate acyltransferase: A0128_05620.
* (R)-Lipoate <=> Lipoylprotein. ATP + (R)-Lipoate + Glycine cleavage system H <=> Lipoylprotein + AMP + Diphosphate (R12433, EC 6.3.1.20). Catalysed by lipoate---protein ligase: A0128_05450.
* Dihydrolipoate <=> Dihydrolipoyl-AMP. ATP + Dihydrolipoate <=> Dihydrolipoyl-AMP + Diphosphate (R12434). Catalysed by lipoate---protein ligase: A0128_05450.
* Acyl-[acyl-carrier protein] + Malonyl-[acyl-carrier protein] <=> 3-Oxoacyl-[acyl-carrier protein] + CO2 + Acyl-carrier protein (R02768, EC 2.3.1.179). Catalysed by 3-oxoacyl-[acyl-carrier-protein] synthase II: A0128_14610.
* 1,3,4,6-Tetrachloro-1,4-cyclohexadiene + H2O <=> 2,4,5-Trichloro-2,5-cyclohexadiene-1-ol + Hydrochloric acid (R05369, EC 3.8.1.5). Catalysed by haloalkane dehalogenase: A0128_21290.
* 2,4,5-Trichloro-2,5-cyclohexadiene-1-ol + H2O <=> 2,5-Dichloro-2,5-cyclohexadiene-1,4-diol + Hydrochloric acid (R05370, EC 3.8.1.5). Catalysed by haloalkane dehalogenase: A0128_21290.

Other genes on the map
* A0128_10770: cytochrome oxidase subunit I [K00404; EC 7.1.1.9]
* A0128_10775: cytochrome oxidase subunit II [K00405]
* A0128_10785: cytochrome C [K00406]
* A0128_17460: fatty acid desaturase [K00507; EC 1.14.19.1]
* A0128_19625: fatty acid desaturase [K00507; EC 1.14.19.1]
* A0128_13595: ATP synthase F0F1 subunit A [K02108]
* A0128_13585: ATP F0F1 synthase subunit B [K02109]
* A0128_13590: F0F1 ATP synthase subunit C [K02110]
* A0128_13575: F0F1 ATP synthase subunit alpha [K02111; EC 7.1.2.2, 7.2.2.1]
* A0128_13565: F0F1 ATP synthase subunit beta [K02112; EC 7.1.2.2, 7.2.2.1]
* A0128_13580: ATP F0F1 synthase subunit delta [K02113]
* atpC (A0128_13560): F0F1 ATP synthase subunit epsilon [K02114]
* A0128_13570: ATP F0F1 synthase subunit gamma [K02115]
* A0128_18315: cytochrome c oxidase subunit I [K02274; EC 7.1.1.9]
* A0128_18320: cytochrome C oxidase subunit II [K02275; EC 7.1.1.9]
* A0128_18310: cytochrome C oxidase subunit III [K02276; EC 7.1.1.9]
* A0128_01570: cytochrome C oxidase subunit IV [K02277; EC 7.1.1.9]
* A0128_15345: hypothetical protein [K02639]
* A0128_19205: ferredoxin-NADP reductase [K02641; EC 1.18.1.2]
* A0128_12000: ADP-heptose--LPS heptosyltransferase [K02843; EC 2.4.99.24]
* A0128_01605: penicillin-binding protein [K03814; EC 2.4.99.28]
* A0128_19495: pyridine nucleotide-disulfide oxidoreductase [K03885; EC 1.6.5.9]
* A0128_03410: carboxypeptidase [K05366; EC 2.4.99.28, 3.4.16.4]
* A0128_05470: carboxypeptidase [K05366; EC 2.4.99.28, 3.4.16.4]
* A0128_15380: carboxypeptidase [K05366; EC 2.4.99.28, 3.4.16.4]
* A0128_09420: penicillin-binding protein 1C [K05367; EC 2.4.99.28]
* A0128_01310: cell division protein FtsI [K05515; EC 3.4.16.4]
* A0128_13495: penicillin-binding protein 2 [K05515; EC 3.4.16.4]
* A0128_04515: hypothetical protein [K13687; EC 2.4.2.-]
* A0128_12275: alpha-glucosidase [K15922; EC 3.2.1.199]
* A0128_00405: hypothetical protein [K16937; EC 1.8.5.2]

Modules complete in this genome
* Lysine biosynthesis, DAP aminotransferase pathway, aspartate => lysine (M00527)
* Valine/isoleucine biosynthesis, pyruvate => valine / 2-oxobutanoate => isoleucine (M00019)
* Serine biosynthesis, glycerate-3P => serine (M00020)
* Cysteine biosynthesis, serine => cysteine (M00021)
* Tryptophan biosynthesis, chorismate => tryptophan (M00023)
* Ornithine biosynthesis, glutamate => ornithine (M00028)
* De novo purine biosynthesis, PRPP + glutamine => IMP (M00048)
* Adenine ribonucleotide biosynthesis, IMP => ADP,ATP (M00049)
* Guanine ribonucleotide biosynthesis, IMP => GDP,GTP (M00050)
* Pyrimidine ribonucleotide biosynthesis, UMP => UDP/UTP,CDP/CTP (M00052)
* beta-Oxidation, acyl-CoA synthesis (M00086)
* NADH:quinone oxidoreductase, prokaryotes (M00144)
* Citrate cycle, first carbon oxidation, oxaloacetate => 2-oxoglutarate (M00010)
* Citrate cycle, second carbon oxidation, 2-oxoglutarate => oxaloacetate (M00011)
* Glycolysis, core module involving three-carbon compounds (M00002)
* Gluconeogenesis, oxaloacetate => fructose-6P (M00003)
* PRPP biosynthesis, ribose-5P => PRPP (M00005)
* Glycolysis (Embden-Meyerhof pathway), glucose => pyruvate (M00001)
* NAD biosynthesis, aspartate => quinolinate => NAD (M00115)
* Pantothenate biosynthesis, valine/L-aspartate => pantothenate (M00119)
* Pentose phosphate pathway, non-oxidative phase, fructose-6P => ribose-5P (M00007)
* Citrate cycle (TCA cycle, Krebs cycle) (M00009)
* Proline biosynthesis, glutamate => proline (M00015)
* Threonine biosynthesis, aspartate => homoserine => threonine (M00018)
* Coenzyme A biosynthesis, pantothenate => CoA (M00120)
* Cobalamin biosynthesis, cobyrinate a,c-diamide => cobalamin (M00122)
* Biotin biosynthesis, pimeloyl-ACP/CoA => biotin (M00123)
* Isoleucine biosynthesis, pyruvate => 2-oxobutanoate (M00535)
* Cytochrome c oxidase, prokaryotes (M00155)
* UDP-Glc biosynthesis, Glc => UDP-Glc (M00549)
* Glycine cleavage system (M00621)
* F-type ATPase, prokaryotes and chloroplasts (M00157)
* Leucine biosynthesis, 2-oxoisovalerate => 2-oxoisocaproate (M00432)
* Pyruvate oxidation, pyruvate => acetyl-CoA (M00307)
* Phosphatidylethanolamine (PE) biosynthesis, PA => PS => PE (M00093)
* Arginine biosynthesis, ornithine => arginine (M00844)
* dTDP-L-Rha biosynthesis, Glc-1P => dTDP-L-Rha (M00793)
* Lipoic acid biosynthesis, plants and bacteria, octanoyl-ACP => dihydrolipoyl-E2/H (M00881)
* Proline degradation, proline => glutamate (M00970)
* Proline metabolism (M00972)
* Thiamine salvage pathway, HMP/HET => TMP (M00899)
* GDP-L-Fuc biosynthesis, GDP-Man => GDP-L-Fuc (M01016)
* PreQ1 biosynthesis, GTP => 7-Aminomethyl-7-deazaguanine (M00988)
* GDP-D-Rha4N biosynthesis, Fru-6P => GDP-D-Rha4N (M01006)
* UDP-ManNAcA biosynthesis, UDP-GlcNAc => UDP-ManNAcA (M01014)
* CMP-Leg5Ac7Ac biosynthesis, UDP-BacNAc4NAc => CMP-Leg5Ac7Ac (M01011)
* GDP-Man biosynthesis, Fru-6P => GDP-Man (M01000)
* GDP-D-Rha biosynthesis, GDP-Man => GDP-D-Rha (M01018)

Related pathways
* Glycolysis / Gluconeogenesis; Citrate cycle (TCA cycle); Pentose phosphate pathway; Pentose and glucuronate interconversions; Fructose and mannose metabolism; Galactose metabolism; Ascorbate and aldarate metabolism; Fatty acid biosynthesis; Fatty acid degradation; Steroid biosynthesis; Ubiquinone and other terpenoid-quinone biosynthesis; Oxidative phosphorylation; Arginine biosynthesis; Purine metabolism; Pyrimidine metabolism; Alanine, aspartate and glutamate metabolism; Glycine, serine and threonine metabolism; Monobactam biosynthesis; Cysteine and methionine metabolism; Valine, leucine and isoleucine degradation; Valine, leucine and isoleucine biosynthesis; Lysine biosynthesis; Lysine degradation; Penicillin and cephalosporin biosynthesis; Arginine and proline metabolism; Carbapenem biosynthesis; Histidine metabolism; Tyrosine metabolism; Phenylalanine metabolism; Chlorocyclohexane and chlorobenzene degradation; Benzoate degradation; Tryptophan metabolism; Phenylalanine, tyrosine and tryptophan biosynthesis; Novobiocin biosynthesis; beta-Alanine metabolism; Taurine and hypotaurine metabolism; Selenocompound metabolism; Cyanoamino acid metabolism; D-Amino acid metabolism; Glutathione metabolism; Starch and sucrose metabolism; Amino sugar and nucleotide sugar metabolism; Streptomycin biosynthesis; Polyketide sugar unit biosynthesis; Acarbose and validamycin biosynthesis; Lipopolysaccharide biosynthesis; O-Antigen nucleotide sugar biosynthesis; Exopolysaccharide biosynthesis; Peptidoglycan biosynthesis; Teichoic acid biosynthesis; Glycerolipid metabolism; Inositol phosphate metabolism; Glycerophospholipid metabolism; Arabinogalactan biosynthesis - Mycobacterium; alpha-Linolenic acid metabolism; Sphingolipid metabolism; Pyruvate metabolism; Dioxin degradation; Xylene degradation; Chloroalkane and chloroalkene degradation; Naphthalene degradation; Aminobenzoate degradation; Glyoxylate and dicarboxylate metabolism; Propanoate metabolism; Styrene degradation; Butanoate metabolism; C5-Branched dibasic acid metabolism; One carbon pool by folate; Methane metabolism; Carbon fixation by Calvin cycle; Other carbon fixation pathways; Thiamine metabolism; Riboflavin metabolism; Vitamin B6 metabolism; Nicotinate and nicotinamide metabolism; Pantothenate and CoA biosynthesis; Biotin metabolism; Lipoic acid metabolism; Folate biosynthesis; Porphyrin metabolism; Terpenoid backbone biosynthesis; Limonene degradation; Pinene, camphor and geraniol degradation; Nitrogen metabolism; Sulfur metabolism; Caprolactam degradation; Biosynthesis of unsaturated fatty acids
